Lactobacillus cacaonum DSM 21116 (Tjmoutinho/Lactobacillus): Starch and sucrose metabolism
Organism: Liquorilactobacillus cacaonum DSM 21116
3 reactions and 2 genes.
The model file names no subsystems; reactions are grouped by the subsystem or pathway that their identifiers have in BiGG, VMH, KEGG or MetaCyc, so a group may be only a fragment of its pathway.

1. cellobiose glucohydrolase, EC 3.2.1.21
   H2O + CELB → 2 beta-D-Glucose  (cytosol)
   Genes: 1423729_._3_._peg_._167

2. 3-phospho-D-glyceroyl-phosphate:alpha-D-glucose-1-phosphate 6-phosphotransferase, EC 2.7.1.106
   H+ + Glucose-1-phosphate + 1,3-Bisphospho-D-glycerate ⇌ 3-Phosphoglycerate + alpha-D-glucose-1,6-biphosphate  (cytosol)
   Genes: 1423729_._3_._peg_._1017

3. cellobiose glucohydrolase, EC 3.2.1.21, 3.2.1.74
   H2O + CELB → 2 D-Glucose  (cytosol)
   Genes: 1423729_._3_._peg_._167